1262943.0 (lanl/friendlyNets): Glyoxylate and dicarboxylate metabolism
Organism: Roseburia sp. CAG:197
3 reactions and 7 genes.
The model file names no subsystems; reactions are grouped by the subsystem or pathway that their identifiers have in BiGG, VMH, KEGG or MetaCyc, so a group may be only a fragment of its pathway.

1. (3R)-3-Hydroxybutanoyl-CoA hydro-lyase (rxn02168_c0), EC 4.2.1.55
   (R)-3-Hydroxybutanoyl-CoA <=> Crotonyl-CoA + H2O  (cytosol)
   Genes: CDA24027.1

2. (R,R)-tartrate hydro-lyase (oxaloacetate-forming) (rxn00245_c0), EC 4.2.1.32
   Tartrate => H2O + Oxaloacetate  (cytosol)
   Genes: CDA24181.1 or CDA24569.1 or CDA24568.1 or CDA24180.1

3. 2-Phosphoglycolate phosphohydrolase (rxn00980_c0), EC 3.1.3.18
   2-Phosphoglycolate + H2O => Glycolate + Phosphate  (cytosol)
   Genes: CDA25956.1 or CDA24926.1

Genes: CDA24027.1, CDA24181.1, CDA24569.1, CDA24568.1, CDA24180.1, CDA25956.1, CDA24926.1